Purine synthesis in Bacteroides fragilis CL07T00C01
Subsystem of AGORA2 Bacteroides fragilis CL07T00C01, a genome-scale metabolic model of Bacteroides fragilis CL07T00C01, version 2.01. It holds 12 reactions and 15 genes.

reaction | equation | compartment | EC | gene rule | PMID
adenylsuccinate lyase | N6-(1,2-Dicarboxyethyl)-AMP <=> AMP + Fumarate | cytosol | 4.3.2.2 | (WP_005791759.1 or HMPREF1055_RS00555) or (WP_005791759.1 or HMPREF1055_RS00555) | -
adenylosuccinate lyase | (S)-2-[5-Amino-1-(5-phospho-D-ribosyl)imidazole-4-carboxamido]succinate <=> 5-Amino-1-(5-Phospho-D-ribosyl)imidazole-4-carboxamide + Fumarate | cytosol | 4.3.2.2 | (WP_005791759.1 or HMPREF1055_RS00555) or (HMPREF1055_RS00555 or WP_005791759.1) | -
Phosphoribosylaminoimidazolecarboxamide Formyltransferase | 10-Formyltetrahydrofolate + 5-Amino-1-(5-Phospho-D-ribosyl)imidazole-4-carboxamide <=> 5-Formamido-1-(5-phospho-D-ribosyl)imidazole-4-carboxamide + 5,6,7,8-Tetrahydrofolate | cytosol | 2.1.2.3 | 997882.3.4830_12.peg or 997882.3.67_12.peg | -
IMP Cyclohydrolase | H2O + IMP <=> 5-Formamido-1-(5-phospho-D-ribosyl)imidazole-4-carboxamide | cytosol | 2.1.2.3, 3.5.4.10 | 997882.3.4830_12.peg | -
Glutamine Phosphoribosyldiphosphate Amidotransferase | L-glutamine + H2O + 5-Phospho-alpha-D-ribose 1-diphosphate => L-glutamate + Diphosphate + 5-Phospho-beta-D-ribosylamine | cytosol | 2.4.2.14 | 997882.3.1657.peg or 997882.3.97.peg | -
phosphoribosylglycinamide synthetase | ATP + Glycine + 5-Phospho-beta-D-ribosylamine => ADP + N1-(5-Phospho-D-ribosyl)glycinamide + H+ + phosphate | cytosol | 6.3.4.13 | 997882.3.2876.peg | -
phosphoribosylglycinamide formyltransferase, irreversible | 10-Formyltetrahydrofolate + N1-(5-Phospho-D-ribosyl)glycinamide => N2-Formyl-N1-(5-phospho-D-ribosyl)glycinamide + H+ + 5,6,7,8-Tetrahydrofolate | cytosol | 2.1.2.2 | 997882.3.2730_3.peg or 997882.3.663_4.peg | -
Phosphoribosylformylglycinamidine Synthase | ATP + N2-Formyl-N1-(5-phospho-D-ribosyl)glycinamide + L-glutamine + H2O => ADP + 2-(Formamido)-N1-(5-phospho-D-ribosyl)acetamidine + L-glutamate + H+ + phosphate | cytosol | 6.3.5.3 | 997882.3.4534_5_6.peg or 997882.3.4534_5_6.peg | -
phosphoribosylaminoimidazole synthase | ATP + 2-(Formamido)-N1-(5-phospho-D-ribosyl)acetamidine => ADP + 5-amino-1-(5-phospho-D-ribosyl)imidazole + 2 H+ + phosphate | cytosol | 6.3.3.1 | 997882.3.2059_8.peg | -
Phosphoribosylaminoimidazole carboxylase | 5-amino-1-(5-phospho-D-ribosyl)imidazole + ATP + Bicarbonate => 5-amino-1-(5-phospho-D-ribosyl)imidazole-4-carboxylate + ADP + H+ + phosphate | cytosol | 4.1.1.21 | 997882.3.3257_22.peg | -
phosphoribosylaminoimidazolesuccinocarboxamide synthase | 5-amino-1-(5-phospho-D-ribosyl)imidazole-4-carboxylate + L-aspartate + ATP => (S)-2-[5-Amino-1-(5-phospho-D-ribosyl)imidazole-4-carboxamido]succinate + ADP + H+ + phosphate | cytosol | 6.3.2.6 | 997882.3.2053_10.peg | -
GAR transformylase-T | ATP + Formate + N1-(5-Phospho-D-ribosyl)glycinamide => ADP + N2-Formyl-N1-(5-phospho-D-ribosyl)glycinamide + H+ + phosphate | cytosol | 2.1.2.- | WP_005794202.1 or HMPREF1055_RS18740 | -